2014_07_24_model (marichards/methanococcus): D-Glutamine and D-glutamate metabolism
Organism: an organism or community that the file does not name
3 reactions.
The model file names no subsystems; reactions are grouped by the subsystem or pathway that their identifiers have in BiGG, VMH, KEGG or MetaCyc, so a group may be only a fragment of its pathway.

1. UDP-N-acetylmuramate:L-alanine ligase (ADP-forming), EC 6.3.2.8
   L-Alanine + ATP + UDP-MurNAc -> H + Phosphate + ADP + UDP-N-acetylmuramoyl-L-alanine  (cytosol)

2. UDP-N-acetylmuramoyl-L-alanine:D-glutamate ligase(ADP-forming), EC 6.3.2.9
   ATP + UDP-N-acetylmuramoyl-L-alanine + D-Glutamate -> H + Phosphate + ADP + UDP-N-acetylmuramoyl-L-alanyl-D-glutamate  (cytosol)

3. L-Glutamate racemase, EC 5.1.1.3
   L-Glutamate -> D-Glutamate  (cytosol)